SRR9206025.asm1 (Gibbons-Lab/2021_microbiome_course_data): Reactions with no subsystem
Organism: an organism or community that the file does not name
46 reactions and 34 genes.

1. Aryl alcohol dehydrogenase (AALDH)
   NADH + Phenylacetaldehyde ⇌ NAD+ + Phenylethyl alcohol  (cytosol)
   Genes: k141_85_183

2. Phosphoadenylyl selenate reductase  thioredoxin (ADSELR)
   3'-Phosphoadenylylselenate + Reduced thioredoxin → 2 H+ + Adenosine 3',5'-bisphosphate + Selenite + Oxidized thioredoxin  (cytosol)
   Genes: k141_127_112 or k141_40_124

3. Phosphomethylpyrimidine synthase (AHMMPS2)
   5-amino-1-(5-phospho-D-ribosyl)imidazole + S-Adenosyl-L-methionine → 4-Amino-2-methyl-5-phosphomethylpyrimidine + Carbon monoxide + 5'-Deoxyadenosine + Formate + H+ + L-Methionine  (cytosol)
   Genes: k141_101_19

4. 4-amino-5-hydroxymethyl-2-methylpyrimidine 5-phosphotransferase (ATP) (AHMMPDPT)
   4-Amino-2-methyl-5-phosphomethylpyrimidine + ATP → 2-Methyl-4-amino-5-hydroxymethylpyrimidine diphosphate + ADP + H+  (cytosol)

5. Biomass reaction (Growth)
   0.000223 10-Formyltetrahydrofolate + 0.513689 L-Alanine + 0.000223 S-Adenosyl-L-methionine + 0.295792 L-Arginine + 0.241055 L-Asparagine + 0.241055 L-Aspartate + 54.1248 ATP + 0.005205 Calcium + 0.005205 Chloride + 0.000576 CoA + 0.0001 Co2+ + 0.133508 CTP + 0.000709 Copper + 0.09158 L-Cysteine + 0.026166 DATP + 0.027017 DCTP + 0.027017 DGTP + 0.026166 DTTP + 0.000223 FAD + 0.006715 Fe2+ + 0.007808 Iron (Fe3+) + 0.26316 L-Glutamine + 0.26316 L-Glutamate + 0.612638 Glycine + 0.215096 GTP + 48.6015 H2O + 0.094738 L-Histidine + 0.290529 L-Isoleucine + 0.195193 Potassium + 0.450531 L-Leucine + 0.343161 L-Lysine + 0.153686 L-Methionine + 0.008675 Magnesium + 0.000223 5,10-Methylenetetrahydrofolate + 0.000691 Manganese + 0.0001 Menaquinol 8 + 0.001831 NAD+ + 0.000447 NADP+ + 0.185265 L-Phenylalanine + 0.221055 L-Proline + 0.000223 Pyridoxal 5'-phosphate + 0.000223 Riboflavin C17H20N4O6 + 0.215792 L-Serine + 0.004338 Sulfate + 0.000223 5,6,7,8-Tetrahydrofolate + 0.000223 Thiamine diphosphate + 0.253687 L-Threonine + 0.056843 L-Tryptophan + 0.137896 L-Tyrosine + 0.1 Undecaprenyl-diphospho-N-acetylmuramoyl-(N-acetylglucosamine)-L-ala-D-glu-meso-2,6-diaminopimeloyl-D-ala-D-ala + 0.144104 UTP + 0.423162 L-Valine + 0.000341 Zinc → 53.95 ADP + 53.95 H+ + 53.9457 Phosphate + 0.773903 Diphosphate  (cytosol)

6. Anthranilate synthase (NH3) (ANSN)
   Chorismate + Ammonia → Anthranilate + H2O + Pyruvate  (cytosol)
   Genes: k141_99_100 and k141_99_101

7. Pyruvate acetaldehydetransferase (decarboxylating) (ACLSa_1)
   2 H+ + Pyruvate + Thiamine diphosphate → 2-(alpha-Hydroxyethyl)thiamine diphosphate + CO2  (cytosol)
   Genes: k141_114_65 and k141_51_5

8. 2-aceto-2-hydroxybutanoate synthase (ACHBS2)
   2-(alpha-Hydroxyethyl)thiamine diphosphate + 2-Oxobutanoate → (S)-2-Aceto-2-hydroxybutanoate + H+ + Thiamine diphosphate  (cytosol)
   Genes: k141_114_65 and k141_51_5

9. PDC
   2-(alpha-Hydroxyethyl)thiamine diphosphate ⇌ Acetaldehyde + Thiamine diphosphate  (cytosol)

10. Acetolactate synthase (ACLSb_1)
   2-(alpha-Hydroxyethyl)thiamine diphosphate + Pyruvate → (S)-2-Acetolactate + H+ + Thiamine diphosphate  (cytosol)
   Genes: k141_114_65 and k141_51_5

11. L-alanine dehydrogenase (ALAD_L2)
   2 H+ + NADH + Ammonia + Pyruvate → L-Alanine + H2O + NAD+  (cytosol)
   Genes: k141_77_23

12. L-aspartate oxidase (deaminating; oxaloacetate) (ASPO5_2)
   L-Aspartate + H2O + O2 → Hydrogen peroxide + H+ + Ammonia + Oxaloacetate  (cytosol)
   Genes: k141_47_88

13. Catalase  periplasm (CATpp)
   2 Hydrogen peroxide → 2 H2O + O2  (periplasm)
   Genes: k141_114_150

14. CTP synthase (NH3) (CTPS1_2)
   ATP + Ammonia + UTP → ADP + CTP + H+ + Phosphate  (cytosol)
   Genes: k141_98_132

15. FGFT
   N2-Formyl-N1-(5-phospho-D-ribosyl)glycinamide + 2 H+ + 5,6,7,8-Tetrahydrofolate → N1-(5-Phospho-D-ribosyl)glycinamide + H2O + 5,10-Methenyltetrahydrofolate  (cytosol)
   Genes: k141_100_39 or k141_83_49

16. Flavodoxin reductase (NADPH) (FLDR), EC 1.19.1.1
   Flavodoxin (oxidized) - obsolete + H+ + NADPH → Flavodoxin (reduced) - obsolete + NADP+  (cytosol)
   Genes: k141_126_136 or k141_99_85

17. Aldose 1 epimerase (GALM)
   D-Galactose ⇌ Alpha D galactose  (cytosol)
   Genes: k141_126_72

18. Galactokinase (GALK2)
   Alpha D galactose + ATP → ADP + Alpha-D-Galactose 1-phosphate + H+  (cytosol)
   Genes: k141_126_74

19. Glutamine synthetase (GLNS_1)
   ATP + L-Glutamate + Ammonia → ADP + L-Glutamine + Phosphate  (cytosol)
   Genes: k141_93_16 or k141_99_113

20. Glutamyl tRNA synthetase (GLUTRS_2)
   ATP + L-Glutamate + TRNA (Glu) → AMP + L-Glutamyl-tRNA(Glu) + Diphosphate  (cytosol)
   Genes: k141_94_7

21. Carboxylic acid dissociation (H2CO3D2)
   H+ + Bicarbonate ⇌ Carbonic acid  (cytosol)
   Genes: none (spontaneous)

22. Histidinol dehydrogenase (HISTDa_1)
   L-Histidinol + NAD+ → 2 H+ + L-Histidinal + NADH  (cytosol)
   Genes: k141_127_93

23. Histidinal dehydrogenase (HISTDb_1)
   H2O + L-Histidinal + NAD+ → H+ + L-Histidine + NADH  (cytosol)
   Genes: k141_127_93

24. 2C-methyl-D-erythritol 2,4 cyclodiphosphate dehydratase (FRDX) (MECDPDH3_syn)
   2-C-methyl-D-erythritol 2,4-cyclodiphosphate + 2 Reduced ferredoxin + H+ → 2 Oxidized ferredoxin + 1-hydroxy-2-methyl-2-(E)-butenyl 4-diphosphate + H2O  (cytosol)
   Genes: k141_61_102

25. NADH peroxidase (NADHPO), EC 1.11.1.1
   Hydrogen peroxide + H+ + NADH → 2 H2O + NAD+  (cytosol)
   Genes: k141_61_67 or (k141_92_52 and k141_92_53)

26. NADH oxidase (NOX), EC 1.6.3.1, 1.6.3.3
   H+ + NADH + O2 → Hydrogen peroxide + NAD+  (cytosol)
   Genes: k141_61_67

27. Naphthoate synthase a (NPHSa)
   H+ + O-Succinylbenzoyl-CoA → 1,4-Dihydroxy-2-naphthoyl-CoA + H2O  (cytosol)
   Genes: k141_115_58

28. Naphthoate synthase b (NPHSb)
   1,4-Dihydroxy-2-naphthoyl-CoA + H2O → CoA + 1,4-Dihydroxy-2-naphthoate + H+  (cytosol)

29. Pyrodoxine-5-phosphate synthase a (PDX5PSa)
   NAD+ + O-Phospho-4-hydroxy-L-threonine → 2-Amino-3-oxo-4-phosphonooxybutyrate + H+ + NADH  (cytosol)
   Genes: k141_33_1

30. Pyrodoxine-5-phosphate synthase b (PDX5PSb)
   2-Amino-3-oxo-4-phosphonooxybutyrate + H+ → 3-Amino-2-oxopropyl phosphate + CO2  (cytosol)

31. Pyrodoxine-5-phosphate synthase c (PDX5PSc)
   3-Amino-2-oxopropyl phosphate + 1-deoxy-D-xylulose 5-phosphate ⇌ 2 H2O + H+ + Pyridoxine 5'-phosphate + Phosphate  (cytosol)
   Genes: k141_28_40

32. Prenyl transferase (PREN)
   Farnesyl diphosphate + 4 Isopentenyl diphosphate → All-trans-Heptaprenyl diphosphate + 4 Diphosphate  (cytosol)
   Genes: k141_47_9

33. Thiazole phosphate synthesis (THZPSN2)
   S-Adenosyl-L-methionine + ATP + L-Cysteine + 1-deoxy-D-xylulose 5-phosphate + NADPH + L-Tyrosine → 4-Methyl-5-(2-phosphoethyl)-thiazole + L-Alanine + AMP + CO2 + 4-Cresol + 5'-Deoxyadenosine + 2 H2O + H+ + L-Methionine + NADP+ + Diphosphate  (cytosol)
   Genes: k141_101_20

34. Tryptophan synthase (TRPS3_1)
   C'-(3-Indolyl)-glycerol 3-phosphate → Glyceraldehyde 3-phosphate + Indole  (cytosol)
   Genes: k141_99_102 and k141_99_96

35. Tryptophan synthase (TRPS2_1)
   Indole + L-Serine ⇌ H2O + L-Tryptophan  (cytosol)
   Genes: k141_99_102 and k141_99_96

36. Aromatic amino acid aminotransferase phenylalanine (araphe3)
   Indolepyruvate + L-Phenylalanine ⇌ Phenylpyruvate + L-Tryptophan  (cytosol)
   Genes: k141_55_25

37. Aromatic amino acid aminotransferase phenylalanine (araphe1)
   4-Methyl-2-oxopentanoate + L-Phenylalanine ⇌ L-Leucine + Phenylpyruvate  (cytosol)
   Genes: k141_55_25

38. Aromatic amino acid aminotransferase tryptophan (aratry1)
   4-Methyl-2-oxopentanoate + L-Tryptophan ⇌ Indolepyruvate + L-Leucine  (cytosol)
   Genes: k141_55_25

39. Aromatic amino acid aminotransferase tryptophan (aratry2)
   (S)-3-Methyl-2-oxopentanoate + L-Tryptophan ⇌ L-Isoleucine + Indolepyruvate  (cytosol)
   Genes: k141_55_25

40. Aromatic amino acid aminotransferase phenylalanine (araphe2)
   (S)-3-Methyl-2-oxopentanoate + L-Phenylalanine ⇌ L-Isoleucine + Phenylpyruvate  (cytosol)
   Genes: k141_55_25

41. Aromatic amino acid aminotransferase tyrosine (aratyr2)
   (S)-3-Methyl-2-oxopentanoate + L-Tyrosine ⇌ 3-(4-Hydroxyphenyl)pyruvate + L-Isoleucine  (cytosol)
   Genes: k141_55_25

42. Aromatic amino acid aminotransferase tyrosine (aratyr1)
   4-Methyl-2-oxopentanoate + L-Tyrosine ⇌ 3-(4-Hydroxyphenyl)pyruvate + L-Leucine  (cytosol)
   Genes: k141_55_25

43. Aromatic amino acid aminotransferase tyrosine (aratyr3)
   Phenylpyruvate + L-Tyrosine ⇌ 3-(4-Hydroxyphenyl)pyruvate + L-Phenylalanine  (cytosol)
   Genes: k141_55_25

44. Aromatic amino acid aminotransferase tyrosine (aratyr4)
   Indolepyruvate + L-Tyrosine ⇌ 3-(4-Hydroxyphenyl)pyruvate + L-Tryptophan  (cytosol)
   Genes: k141_55_25

45. Glycine oxidoreductase (NADH) (GOR1)
   Glyoxylate + 2 H+ + NADH + Ammonia → Glycine + H2O + NAD+  (cytosol)
   Genes: k141_77_23

46. Glycine oxidase (GOX)
   Glycine + H2O + O2 → Glyoxylate + Hydrogen peroxide + H+ + Ammonia  (cytosol)
   Genes: k141_101_20